Pathway: Monobactam biosynthesis - Dokdonia sp. Dokd-P16
KEGG pathway dod00261
Organism: Dokdonia sp. Dokd-P16 (Prokaryotes > Bacteria > Bacteroidota > Dokdonia)
Genes are placed on KEGG's reference pathway by orthology. The organism may not use every step.
Class: Metabolism > Biosynthesis of other secondary metabolites

[Reactions]
  L-Aspartate => 4-Phospho-L-aspartate. ATP + L-Aspartate <=> ADP + 4-Phospho-L-aspartate (R00480, EC 2.7.2.4). Catalysed by aspartate kinase: DCS32_04395, DCS32_07140; bifunctional aspartokinase / homoserine dehydrogenase 1: DCS32_15100.
  Sulfate => Adenylyl sulfate. ATP + Sulfate <=> Diphosphate + Adenylyl sulfate (R00529, EC 2.7.7.4). Catalysed by sulfate adenylyltransferase subunit 1: DCS32_08330; sulfate adenylyltransferase subunit 2: DCS32_08325.
  Pyruvate + L-Aspartate 4-semialdehyde => (2S,4S)-4-Hydroxy-2,3,4,5-tetrahydrodipicolinate. L-Aspartate 4-semialdehyde + Pyruvate <=> (2S,4S)-4-Hydroxy-2,3,4,5-tetrahydrodipicolinate + H2O (R10147, EC 4.3.3.7). Catalysed by 4-hydroxy-tetrahydrodipicolinate synthase: DCS32_09950.
  (2S,4S)-4-Hydroxy-2,3,4,5-tetrahydrodipicolinate => 2,3,4,5-Tetrahydrodipicolinate. 2,3,4,5-Tetrahydrodipicolinate + NAD+ + H2O <=> (2S,4S)-4-Hydroxy-2,3,4,5-tetrahydrodipicolinate + NADH + H+ (R04198, EC 1.17.1.8). Catalysed by 4-hydroxy-tetrahydrodipicolinate reductase: dapB (DCS32_09775).
  (2S,4S)-4-Hydroxy-2,3,4,5-tetrahydrodipicolinate => 2,3,4,5-Tetrahydrodipicolinate. 2,3,4,5-Tetrahydrodipicolinate + NADP+ + H2O <=> (2S,4S)-4-Hydroxy-2,3,4,5-tetrahydrodipicolinate + NADPH + H+ (R04199, EC 1.17.1.8). Catalysed by 4-hydroxy-tetrahydrodipicolinate reductase: dapB.

[Other genes on the map]
  DCS32_05420: aspartate-semialdehyde dehydrogenase [K00133; EC 1.2.1.11]
